Pathway: Pinene, camphor and geraniol degradation - Carnobacterium sp. PL17GRE32
KEGG pathway carn00907
Organism: Carnobacterium sp. PL17GRE32 (Prokaryotes > Bacteria > Bacilli > Carnobacterium)
Derived from the reference map by orthology, which does not show that the pathway is active here.
Class: Metabolism > Metabolism of terpenoids and polyketides

Reactions:
* 7-Methyl-3-oxo-6-octenoyl-CoA => 5-Methylhex-4-enoyl-CoA. 7-Methyl-3-oxo-6-octenoyl-CoA + CoA <=> 5-Methylhex-4-enoyl-CoA + Acetyl-CoA (R08091, EC 2.3.1.16). Catalysed by acetyl-CoA acyltransferase: FPV25_02850.
* 5-Methyl-3-oxo-4-hexenoyl-CoA => 3-Methylcrotonyl-CoA. 5-Methyl-3-oxo-4-hexenoyl-CoA + CoA <=> 3-Methylcrotonyl-CoA + Acetyl-CoA (R08095, EC 2.3.1.16). Catalysed by acetyl-CoA acyltransferase: FPV25_02850.
